One subsystem of HS (PaulineGHG/aucomana), a genome-scale metabolic model of an organism or community that the file does not name: 3 reactions and 3 genes.

1. luteolin triglucoronide β-glucuronidase
   luteolin 7-O-[β-D-glucosyluronate-(1,2)-β-D-glucosiduronate]-4'-O-β-D-glucosiduronate + H2O -> luteolin 7-O-β-D-diglucuronide + β-D-glucuronate  (cytosol)
   Genes: EcHS_A1692

2. luteolin-7-O-diglucuronide peroxidase
   2 luteolin 7-O-β-D-diglucuronide + hydrogen peroxide -> 2 a radical of luteolin-7-O-diglucuronide + 2 H2O  (cytosol)
   Genes: (EcHS_A4176) or (EcHS_A2612)

3. luteolin monoglucuronide β-glucuronidase
   luteolin 7-O-β-D-glucuronide + H2O -> luteolin + β-D-glucuronate + H+  (cytosol)
   Genes: EcHS_A1692

Genes: EcHS_A4176, EcHS_A2612, EcHS_A1692

Subsystem: luteolin triglucuronide degradation